1-Acyl-sn-glycero-3-phosphoglycerol (N-C12:0) metabolism (SMP0677347)

Organism: Pseudomonas aeruginosa (strain UCBPP-PA14)
Category: Metabolite Pathway / Metabolic
Propagated by homology from SMP0653493

Summary
The metabolism of 1-Acyl-sn-glycero-3-phosphoethanolamine compounds represents a tightly coordinated sequence of biosynthetic and degradative processes that connect lipid metabolism with central carbon pathways such as glycolysis. The pathway typically begins with the formation of glycerol 3-phosphate, generated through the NADPH-dependent reduction of dihydroxyacetone phosphate (DHAP) by glycerol-3-phosphate dehydrogenase, linking the lipid pathway to glycolytic intermediates. This glycerol 3-phosphate then serves as a foundational scaffold for phospholipid biosynthesis. In the first acylation step, glycerol-3-phosphate acyltransferase transfers an acyl group from a corresponding acyl-CoA (such as lauroyl-, myristoyl-, or palmitoyl-CoA) to the sn-1 position, producing a lysophosphatidic acid (LysoPA) species. A second acyl chain, typically unsaturated, is added at the sn-2 position by 1-acylglycerol-3-phosphate O-acyltransferase, forming a fully acylated phosphatidic acid (PA). This PA is then activated by CDP-diglyceride synthetase using cytidine triphosphate (CTP) to yield CDP-diacylglycerol (CDP-DG), a key intermediate in the biosynthesis of phospholipids. Through the action of phosphatidylserine synthase, L-serine is incorporated to form phosphatidylserine (PS), which is subsequently decarboxylated by phosphatidylserine decarboxylase to produce phosphatidylethanolamine (PE). This PE can then undergo N-acylation of its ethanolamine headgroup, catalyzed by phospholipase A1, which transfers an additional acyl group (often saturated) from an acyl-CoA to form 1-Acyl-sn-glycero-3-phosphoethanolamine (N-acyl-PE). At this point, the N-acyl-PE molecule may function as a membrane-associated signaling or structural lipid. However, it can also be routed back into central metabolism. Glycerophosphoryl diester phosphodiesterase hydrolyzes the compound to yield 1-acyl-sn-glycerol 3-phosphate, ethanolamine, and a proton. The liberated ethanolamine is further catabolized by ethanolamine ammonia-lyase, which converts it into acetaldehyde and ammonia. Acetaldehyde is then oxidized by acetaldehyde dehydrogenase in the presence of NAD⁺ and Coenzyme A to form acetyl-CoA, a core metabolic intermediate that feeds directly into the TCA cycle or glycolysis via the acetyl-CoA.